Pathway: Chlorocyclohexane and chlorobenzene degradation - Burkholderia pseudomallei MSHR146
KEGG pathway bpsu00361
Organism: Burkholderia pseudomallei MSHR146 (Prokaryotes > Bacteria > Betaproteobacteria > Burkholderia)
Genes are placed on KEGG's reference pathway by orthology. The organism may not use every step.
Class: Metabolism > Xenobiotics biodegradation and metabolism

Reactions
* 2,5-Dichloro-carboxymethylenebut-2-en-4-olide => 2,5-Dichloro-4-oxohex-2-enedioate. 2,5-Dichloro-carboxymethylenebut-2-en-4-olide + H2O <=> 2,5-Dichloro-4-oxohex-2-enedioate (R06835, EC 3.1.1.45). Catalysed by carboxymethylenebutenolidase: BBN_134, BBN_5226.
* Chloroacetic acid => Glycolate. Chloroacetic acid + H2O <=> Glycolate + Hydrochloric acid (R05287, EC 3.8.1.2, 3.8.1.3). Catalysed by 2-haloacid dehalogenase: BBN_350, dehII (BBN_1272), dehII (BBN_5332); haloacetate dehalogenase: BBN_3218.
* cis-2-Chloro-4-carboxymethylenebut-2-en-1,4-olide => 2-Chloromaleylacetate. cis-2-Chloro-4-carboxymethylenebut-2-en-1,4-olide + H2O <=> 2-Chloromaleylacetate (R05511, EC 3.1.1.45). Catalysed by carboxymethylenebutenolidase: BBN_134, BBN_5226.
* trans-4-Carboxymethylenebut-2-en-4-olide => 2-Maleylacetate. trans-4-Carboxymethylenebut-2-en-4-olide + H2O <=> 2-Maleylacetate (R06838, EC 3.1.1.45). Catalysed by carboxymethylenebutenolidase: BBN_134, BBN_5226.
* 4-Chlorocatechol => 3-Chloro-cis,cis-muconate. 4-Chlorocatechol + Oxygen <=> 3-Chloro-cis,cis-muconate (R04258, EC 1.13.11.1). Catalysed by catechol 1,2-dioxygenase: catA (BBN_5356).
* cis-4-Carboxymethylenebut-2-en-4-olide => 2-Maleylacetate. cis-4-Carboxymethylenebut-2-en-4-olide + H2O <=> 2-Maleylacetate (R03893, EC 3.1.1.45). Catalysed by carboxymethylenebutenolidase: BBN_134, BBN_5226.
* 3-Chloro-cis,cis-muconate => Protoanemonin. 3-Chloro-cis,cis-muconate <=> Protoanemonin + Hydrochloric acid + CO2 (R05390, EC 5.5.1.1). Catalysed by muconate cycloisomerase: catB (BBN_5355).
* Protoanemonin => cis-Acetylacrylate. Protoanemonin + H2O <=> cis-Acetylacrylate (R05510, EC 3.1.1.45). Catalysed by carboxymethylenebutenolidase: BBN_134, BBN_5226.
* Tetrachlorocatechol => Tetrachloro-cis,cis-muconate. Tetrachlorocatechol + Oxygen <=> Tetrachloro-cis,cis-muconate (R09134, EC 1.13.11.1). Catalysed by catechol 1,2-dioxygenase: catA.
* 2,3,5-Trichlorodienelactone => 2,3,5-Trichloromaleylacetate. 2,3,5-Trichlorodienelactone + H2O <=> 2,3,5-Trichloromaleylacetate (R09136, EC 3.1.1.45). Catalysed by carboxymethylenebutenolidase: BBN_134, BBN_5226.
